A KEGG organism pathway
Organism: Pontibacillus sp. ALD_SL1 (Prokaryotes > Bacteria > Bacilli > Pontibacillus)
Derived from the reference map by orthology, which does not show that the pathway is active here.
Only part of this genome's gene assignments is listed here.

[Genes]
- ligA (IMZ31_01950): DNA ligase (NAD+) [K01972; EC 6.5.1.2]
- dnaE (IMZ31_14170): DNA polymerase III subunit alpha [K02337; EC 2.7.7.7]
- dnaN (IMZ31_00010): DNA polymerase III subunit beta [K02338; EC 2.7.7.7]
- dnaN (IMZ31_20090): DNA polymerase III subunit beta [K02338; EC 2.7.7.7]
- holA (IMZ31_13120): DNA polymerase III subunit delta [K02340; EC 2.7.7.7]
- holB (IMZ31_00245): DNA polymerase III subunit delta' [K02341; EC 2.7.7.7]
- dnaX (IMZ31_00180): DNA polymerase III subunit gamma/tau [K02343; EC 2.7.7.7]
- ssb (IMZ31_18705): single-strand DNA-binding protein [K03111]
- mutS (IMZ31_08950): DNA mismatch repair protein MutS [K03555]
- mutL (IMZ31_08955): DNA mismatch repair protein MutL [K03572]
- recJ (IMZ31_13400): single-stranded-DNA-specific exonuclease [K07462; EC 3.1.-.-]

Name of this pathway: Mismatch repair - Pontibacillus sp. ALD_SL1
KEGG pathway pona03430
Class: Genetic Information Processing > Replication and repair
